KDO2-Lipid A biosynthesis in Rickettsia prowazekii str. Madrid E
Subsystem of Rickettsia_prowazekii_str._Madrid_E_SEED_model (yw595/SEED), a genome-scale metabolic model of Rickettsia prowazekii str. Madrid E. It holds 11 reactions and 10 genes.
The model file names no subsystems; reactions are grouped by the subsystem or pathway that their identifiers have in BiGG, VMH, KEGG or MetaCyc, so a group may be only a fragment of its pathway.

1. CTP:3-deoxy-D-manno-octulosonate cytidylyltransferase (rxn02405), EC 2.7.7.38
   CTP + KDO => PPi + CMP-KDO  (cytosol)
   Genes: peg.366

2. 3-deoxy-D-manno-octulosonic acid transferase (rxn03439), EC 2.-.-.-
   CMP-KDO + KDO-lipid IV(A) <=> CMP + kdo2-lipid iva  (cytosol)
   Genes: peg.86

3. Endotoxin Synthesis (lauroyl transferase) (rxn06865), EC 2.3.1.-
   kdo2-lipid iva + Dodecanoyl-ACP => Lauroyl-KDO2-lipid IV(A) + ACP  (cytosol)
   Genes: peg.677

4. 3-deoxy-D-manno-octulosonic acid transferase (rxn03182), EC 2.-.-.-
   CMP-KDO + Lipid IV(A) <=> CMP + KDO-lipid IV(A)  (cytosol)
   Genes: peg.86

5. (R)-3-Hydroxytetradecanoly-[acyl-carrier-protein]:UDP-N-acetyl- (rxn06729), EC 2.3.1.129
   UDP-N-acetylglucosamine + HMA => UDP-3-O-(beta-hydroxymyristoyl)-N-acetylglucosamine + ACP  (cytosol)
   Genes: peg.7

6. UDP-3-O-acetylglucosamine deacetylase (rxn03146), EC 3.5.1.-
   H2O + UDP-3-O-(beta-hydroxymyristoyl)-N-acetylglucosamine <=> Acetate + UDP-3-O-(beta-hydroxymyristoyl)-D-glucosamine  (cytosol)
   Genes: peg.243

7. UDP-3-O-(3-hydroxymyristoyl)glucosamine acyltransferase (rxn06723), EC 2.3.1.-
   UDP-3-O-(beta-hydroxymyristoyl)-D-glucosamine + HMA => H+ + UDP-2,3-bis(3-hydroxytetradecanoyl)glucosamine + ACP  (cytosol)
   Genes: peg.9

8. UDP-2,3-bis(3-hydroxytetradecanoyl)-beta-D-glucosamine:2,3-bis-(3- (rxn03159), EC 2.4.1.182
   UDP-2,3-bis(3-hydroxytetradecanoyl)glucosamine + Lipid X <=> UDP + Lipid A disaccharide  (cytosol)
   Genes: peg.308

9. ATP:2,3,2',3'-tetrakis(3-hydroxytetradecanoyl)-D-glucosaminyl-beta- (rxn03181), EC 2.7.1.130
   ATP + Lipid A disaccharide <=> ADP + Lipid IV(A)  (cytosol)
   Genes: peg.678

10. D-Arabinose-5-phosphate ketol-isomerase (rxn01117), EC 5.3.1.13
   D-Arabinose5-phosphate <=> D-Ribulose5-phosphate  (cytosol)
   Genes: peg.485

11. 2-Dehydro-3-deoxy-D-octonate-8-phosphate (rxn02331), EC 4.1.2.16
   H2O + Phosphoenolpyruvate + D-Arabinose5-phosphate => Phosphate + H+ + 3-Deoxy-D-manno-octulosonate8-phosphate  (cytosol)
   Genes: peg.60

Genes: peg.366, peg.7, peg.677, peg.86, peg.678, peg.243, peg.308, peg.485, peg.60, peg.9